One subsystem of Diaphorobacter-nitroreducens (paromita98/RECONSTRUCTION-OF-GENOME-SCALE-METABOLIC-MODEL), a genome-scale metabolic model of Diaphorobacter nitroreducens: 4 reactions and 2 genes.

1. UTP:alpha-D-glucose-1-phosphate uridylyltransferase, EC 2.7.7.64, 2.7.7.9
   UTP + Glucose-1-phosphate <-> PPi + UDP-glucose  (cytosol)
   Genes: NZ_CP016278_1_394368_393514

2. UDPglucose 4-epimerase, EC 5.1.3.2
   UDP-glucose <-> UDP-galactose  (cytosol)
   Genes: NZ_CP016278_1_2403929_2402934

3. UDP-N-acetyl-D-glucosamine 4-epimerase, EC 5.1.3.2
   UDP-N-acetylglucosamine <-> UDP-N-acetyl-D-galactosamine  (cytosol)
   Genes: NZ_CP016278_1_2403929_2402934

4. dTDPglucose 4-epimerase, EC 5.1.3.2
   dTDPglucose <-> dTDP-galactose  (cytosol)
   Genes: NZ_CP016278_1_2403929_2402934

Subsystem: stachyose degradation